A KEGG organism pathway
Organism: Meleagris gallopavo (turkey) (Eukaryotes > Animals > Birds > Galliformes) (part 8 of 14)
The steps and any description are KEGG's general ones. This genome's genes are matched to them by orthology.

## Further reactions
L-Cysteine + [Enzyme]-cysteine <=> [Enzyme]-S-sulfanylcysteine. [Enzyme]-cysteine + L-Cysteine <=> [Enzyme]-S-sulfanylcysteine + L-Alanine (R07460, EC 2.8.1.7). Catalysed by cysteine desulfurase: NFS1 (100539939).
3-Sulfino-L-alanine <=> Hypotaurine. 3-Sulfino-L-alanine <=> Hypotaurine + CO2 (R02466, EC 4.1.1.15, 4.1.1.29). Catalysed by glutamate decarboxylase: GAD1, GAD2, 104911775; sulfinoalanine decarboxylase / aspartate 1-decarboxylase: GADL1, CSAD.
Taurine <=> L-Cysteate. L-Cysteate <=> Taurine + CO2 (R01682, EC 4.1.1.15, 4.1.1.29). Catalysed by glutamate decarboxylase: GAD1, GAD2, 104911775; sulfinoalanine decarboxylase / aspartate 1-decarboxylase: GADL1, CSAD.
Hypotaurine <=> Taurine. Hypotaurine + NADPH + H+ + Oxygen <=> Taurine + NADP+ + H2O (R12959, EC 1.8.1.-). Catalysed by dimethylaniline monooxygenase (N-oxide forming) / hypotaurine monooxygenase: 100540025, 100540178, 100550448, 100550601.
Mercaptopyruvate <=> L-Cysteine. L-Cysteine + 2-Oxoglutarate <=> Mercaptopyruvate + Glutamate (R00896, EC 2.6.1.1). Catalysed by aspartate aminotransferase, cytoplasmic: GOT1; aspartate aminotransferase, mitochondrial: GOT2.
Phosphoenolpyruvate <=> Pyruvate. Nucleoside triphosphate + Pyruvate <=> NDP + Phosphoenolpyruvate (R02320, EC 2.7.1.40). Catalysed by pyruvate kinase: PKM.
Oxaloacetate <=> L-Aspartate. L-Aspartate + H2O + Oxygen <=> Oxaloacetate + Ammonia + Hydrogen peroxide (R00357, EC 1.4.3.2). Catalysed by L-amino-acid oxidase: IL4I1.
2-Oxoglutarate <=> Succinyl-CoA. 2-Oxoglutarate + CoA + NAD+ <=> Succinyl-CoA + CO2 + NADH + H+ (R08549, EC 1.2.1.105). Catalysed by 2-oxoglutarate dehydrogenase E1 component: OGDHL, OGDH; dihydrolipoyl dehydrogenase: DLD; 2-oxoglutarate dehydrogenase E2 component (dihydrolipoamide succinyltransferase): DLST.
D-Glutamate <=> D-Glutamine. D-Glutamine + H2O <=> D-Glutamate + Ammonia (R01579, EC 3.5.1.2). Catalysed by glutaminase: GLS.
D-Glutamate <=> 5-Oxo-D-proline. D-Glutamate <=> 5-Oxo-D-proline + H2O (R01583, EC 4.2.1.48). Catalysed by D-glutamate cyclase: DGLUCY (100539918).
trans,trans-Farnesyl diphosphate <=> Squalene. 2 trans,trans-Farnesyl diphosphate + NADPH + H+ <=> Squalene + 2 Diphosphate + NADP+ (R06223, EC 2.5.1.21). Catalysed by farnesyl-diphosphate farnesyltransferase: FDFT1.
Lanosterol <=> 4,4-Dimethyl-5alpha-cholesta-8,14,24-trien-3beta-ol. Lanosterol + 6 Reduced ferredoxin + 6 H+ + 3 Oxygen <=> 4,4-Dimethyl-5alpha-cholesta-8,14,24-trien-3beta-ol + Formate + 6 Oxidized ferredoxin + 4 H2O (R12323, EC 1.14.15.36). Catalysed by sterol 14alpha-demethylase: CYP51A1.
Zymosterol <=> 5alpha-Cholesta-7,24-dien-3beta-ol (R04804, EC 5.3.3.5). Catalysed by cholestenol Delta-isomerase: EBP.
Desmosterol <=> Cholesterol. Cholesterol + NADP+ <=> Desmosterol + H+ + NADPH (R01457, EC 1.3.1.72). Catalysed by Delta24-sterol reductase: DHCR24.
7-Dehydrodesmosterol <=> 7-Dehydrocholesterol. 7-Dehydrodesmosterol + NADPH + H+ <=> 7-Dehydrocholesterol + NADP+ (R07507, EC 1.3.1.72). Catalysed by Delta24-sterol reductase: DHCR24.
Lathosterol <=> 5alpha-Cholesta-7,24-dien-3beta-ol. Lathosterol + NADP+ <=> 5alpha-Cholesta-7,24-dien-3beta-ol + NADPH + H+ (R05703, EC 1.3.1.72). Catalysed by Delta24-sterol reductase: DHCR24.
2-Methylpropanoyl-CoA <=> 2-Methylprop-2-enoyl-CoA. 2-Methylpropanoyl-CoA + Acceptor <=> 2-Methylprop-2-enoyl-CoA + Reduced acceptor (R02661, EC 1.3.8.1, 1.3.8.5, 1.3.8.7, 1.3.99.-). Catalysed by butyryl-CoA dehydrogenase: ACADS; acyl-CoA dehydrogenase: ACADM; short-chain 2-methylacyl-CoA dehydrogenase: ACADSB; isobutyryl-CoA dehydrogenase: ACAD8 (100540043).
2-Methylprop-2-enoyl-CoA <=> (S)-3-Hydroxyisobutyryl-CoA. 2-Methylprop-2-enoyl-CoA + H2O <=> (S)-3-Hydroxyisobutyryl-CoA (R04224, EC 4.2.1.17). Catalysed by enoyl-CoA hydratase: ECHS1; enoyl-CoA hydratase / 3-hydroxyacyl-CoA dehydrogenase / 3,2-trans-enoyl-CoA isomerase: EHHADH; enoyl-CoA hydratase / long-chain 3-hydroxyacyl-CoA dehydrogenase: HADHA.
(S)-3-Hydroxyisobutyryl-CoA <=> (S)-3-Hydroxyisobutyrate. (S)-3-Hydroxyisobutyryl-CoA + H2O <=> CoA + (S)-3-Hydroxyisobutyrate (R05064, EC 3.1.2.4). Catalysed by 3-hydroxyisobutyryl-CoA hydrolase: HIBCH.
(S)-3-Hydroxyisobutyrate <=> (S)-Methylmalonate semialdehyde. (S)-3-Hydroxyisobutyrate + NAD+ <=> (S)-Methylmalonate semialdehyde + NADH + H+ (R05066, EC 1.1.1.31). Catalysed by 3-hydroxyisobutyrate dehydrogenase: HIBADH (100539611).
(S)-Methylmalonate semialdehyde <=> Propanoyl-CoA. (S)-Methylmalonate semialdehyde + CoA + NAD+ <=> Propanoyl-CoA + CO2 + NADH + H+ (R00935, EC 1.2.1.27). Catalysed by malonate-semialdehyde dehydrogenase (acetylating) / methylmalonate-semialdehyde dehydrogenase: ALDH6A1.
(S)-Methylmalonate semialdehyde <=> Methylmalonate. (S)-Methylmalonate semialdehyde + NAD+ + H2O <=> Methylmalonate + NADH + H+ (R03869, EC 1.2.1.3). Catalysed by aldehyde dehydrogenase (NAD+): ALDH3A2, ALDH2; aldehyde dehydrogenase family 9 member A1: ALDH9A1; aldehyde dehydrogenase family 7 member A1: ALDH7A1.
(S)-Methylmalonate semialdehyde <=> Methylmalonate. Methylmalonate + Hydrogen peroxide <=> (S)-Methylmalonate semialdehyde + Oxygen + H2O (R03871, EC 1.2.3.1). Catalysed by aldehyde oxidase: AOX1, LOC100549268.
(S)-Methylmalonate semialdehyde <=> L-3-Aminoisobutanoate. L-3-Aminoisobutanoate + 2-Oxoglutarate <=> (S)-Methylmalonate semialdehyde + L-Glutamate (R04188, EC 2.6.1.22). Catalysed by 4-aminobutyrate aminotransferase / (S)-3-amino-2-methylpropionate transaminase: ABAT.
2-Methylpropanoyl-CoA <=> [Dihydrolipoyllysine-residue (2-methylpropanoyl)transferase] S-(2-methylpropanoyl)dihydrolipoyllysine. 2-Methylpropanoyl-CoA + Enzyme N6-(dihydrolipoyl)lysine <=> CoA + [Dihydrolipoyllysine-residue (2-methylpropanoyl)transferase] S-(2-methylpropanoyl)dihydrolipoyllysine (R02662, EC 2.3.1.168). Catalysed by 2-oxoisovalerate dehydrogenase E2 component (dihydrolipoyl transacylase): DBT.
(9Z,12Z,15Z)-Octadecatrienoic acid <=> Phosphatidylcholine. Phosphatidylcholine + H2O <=> 1-Acyl-sn-glycero-3-phosphocholine + (9Z,12Z,15Z)-Octadecatrienoic acid (R07859, EC 3.1.1.4). Catalysed by secretory phospholipase A2: LOC100539729 (100539729), PLA2G10 (100542392), LOC100543329 (100543329), LOC100543487 (100543487), PLA2G12A (100543922), PLA2G12B (100546810), LOC100551023 (100551023), LOC100551192 (100551192), PROCA1 (104913968), LOC104914211 (104914211), LOC116216161 (116216161), PLA2G3 (146543199); phospholipase B1, membrane-associated: PLB1 (100546393); cytosolic phospholipase A2: LOC100542475 (100542475), LOC100542789 (100542789), LOC100543408 (100543408), PLA2G4F (100543562), PLA2G4B (100547726), PLA2G4A (100549476), LOC104911084 (104911084), LOC109367730 (109367730), LOC109367980 (109367980), LOC146544289 (146544289); calcium-independent phospholipase A2: PLA2G6 (100549498).
Phosphatidylcholine <=> Phosphatidate. Phosphatidylcholine + H2O <=> Phosphatidate + Choline (R01310, EC 3.1.4.4). Catalysed by phospholipase D1/2: PLD1 (100547741); phospholipase D3/4: PLD4 (100540590), PLD3 (146541931).
Phosphatidylcholine <=> Phosphatidylserine. Phosphatidylcholine + L-Serine <=> Phosphatidylserine + Choline (R07377). Catalysed by phosphatidylserine synthase 1: PTDSS1 (100546293).
Phenylpyruvate <=> 2-Hydroxyphenylacetate. Phenylpyruvate + Oxygen <=> 2-Hydroxyphenylacetate + CO2 (R01372, EC 1.13.11.27). Catalysed by 4-hydroxyphenylpyruvate dioxygenase: HPD.
Phenylpyruvate <=> 2-Hydroxy-3-phenylpropenoate (R01378, EC 5.3.2.1). Catalysed by phenylpyruvate tautomerase: MIF (100551273).
L-Phenylalanine <=> Phenylpyruvate. L-Phenylalanine + H2O + Oxygen <=> Phenylpyruvate + Ammonia + Hydrogen peroxide (R00689, EC 1.4.3.2). Catalysed by L-amino-acid oxidase: IL4I1.
Phenylacetic acid <=> Phenylacetaldehyde. Phenylacetaldehyde + NAD+ + H2O <=> Phenylacetic acid + NADH + H+ (R02536, EC 1.2.1.5). Catalysed by aldehyde dehydrogenase (NAD(P)+): 100548799, 100548954, 100549110.
Phenylacetic acid <=> Phenylacetaldehyde. Phenylacetaldehyde + NADP+ + H2O <=> Phenylacetic acid + NADPH + H+ (R02537, EC 1.2.1.5). Catalysed by aldehyde dehydrogenase (NAD(P)+): 100548799, 100548954, 100549110.
3-Fumarylpyruvate <=> Fumarate + Pyruvate. 3-Fumarylpyruvate + H2O <=> Fumarate + Pyruvate (R01085, EC 3.7.1.5). Catalysed by acylpyruvate hydrolase: FAHD1 (100548869).
Gentisate aldehyde <=> 2,5-Dihydroxybenzoate. 2,5-Dihydroxybenzoate + Hydrogen peroxide <=> Gentisate aldehyde + Oxygen + H2O (R02657, EC 1.2.3.1). Catalysed by aldehyde oxidase: AOX1, LOC100549268.
L-Phenylalanine <=> Phenethylamine. L-Phenylalanine <=> Phenethylamine + CO2 (R00699, EC 4.1.1.28). Catalysed by aromatic-L-amino-acid/L-tryptophan decarboxylase: DDC.
L-Phenylalanine <=> L-Tyrosine. Tetrahydrobiopterin + L-Phenylalanine + Oxygen <=> Dihydrobiopterin + L-Tyrosine + H2O (R01795, EC 1.14.16.1). Catalysed by phenylalanine-4-hydroxylase: PAH (100543812).
L-Tyrosine + 3,4-Dihydroxy-L-phenylalanine <=> Dopaquinone. 3,4-Dihydroxy-L-phenylalanine + L-Tyrosine + Oxygen <=> Dopaquinone + 3,4-Dihydroxy-L-phenylalanine + H2O (R02078, EC 1.14.18.1). Catalysed by tyrosinase: TYR.
3-(4-Hydroxyphenyl)pyruvate <=> 2-Hydroxy-3-(4-hydroxyphenyl)propenoate (R03342, EC 5.3.2.1). Catalysed by phenylpyruvate tautomerase: MIF.
4-Hydroxyphenylacetaldehyde <=> 4-Hydroxyphenylacetate. 4-Hydroxyphenylacetaldehyde + NAD+ + H2O <=> 4-Hydroxyphenylacetate + NADH + H+ (R02695, EC 1.2.1.5). Catalysed by aldehyde dehydrogenase (NAD(P)+): 100548799, 100548954, 100549110.
4-Hydroxyphenylacetaldehyde <=> 4-Hydroxyphenylacetate. 4-Hydroxyphenylacetaldehyde + NADP+ + H2O <=> 4-Hydroxyphenylacetate + NADPH + H+ (R02697, EC 1.2.1.5). Catalysed by aldehyde dehydrogenase (NAD(P)+): 100548799, 100548954, 100549110.
Mandelonitrile <=> Prunasin. Prunasin + H2O <=> Mandelonitrile + D-Glucose (R02558, EC 3.2.1.21). Catalysed by beta-glucosidase: 104914291.
Prunasin <=> Amygdalin. Prunasin + D-Glucose <=> Amygdalin + H2O (R02985, EC 3.2.1.21). Catalysed by beta-glucosidase: 104914291.
Quercetin <=> Isoquercitrin. Isoquercitrin + H2O <=> Quercetin + beta-D-Glucose (R13065, EC 3.2.1.21). Catalysed by beta-glucosidase: 104914291.
4-Coumaryl alcohol <=> p-Hydroxyphenyl lignin (R04007, EC 1.11.1.7). Catalysed by peroxiredoxin 6: PRDX6 (100539560).
Coniferyl alcohol <=> Guaiacyl lignin (R02596, EC 1.11.1.7). Catalysed by peroxiredoxin 6: PRDX6.
Sinapyl alcohol <=> Syringyl lignin (R03919, EC 1.11.1.7). Catalysed by peroxiredoxin 6: PRDX6.
cis-Aconitate <=> Itaconate. cis-Aconitate <=> Itaconate + CO2 (R02243, EC 4.1.1.6). Catalysed by aconitate decarboxylase: 100546964, ACOD1 (100548788).
Citrate <=> beta-Citryl-L-glutamate. ATP + Citrate + L-Glutamate <=> ADP + Orthophosphate + beta-Citryl-L-glutamate (R10677, EC 6.3.1.17). Catalysed by beta-citrylglutamate/N-acetylaspartylglutamate synthase: RIMKLB (104916483), 104916636.
3-Phospho-D-glyceroyl phosphate <=> 2,3-Bisphospho-D-glycerate (R01662, EC 5.4.2.4). Catalysed by bisphosphoglycerate/phosphoglycerate mutase: BPGM.
2,3-Bisphospho-D-glycerate <=> 3-Phospho-D-glycerate. 2,3-Bisphospho-D-glycerate + Protein histidine <=> 3-Phospho-D-glycerate + Protein N(tau)-phospho-L-histidine (R01516, EC 5.4.2.11). Catalysed by bisphosphoglycerate/phosphoglycerate mutase: BPGM.
2,3-Bisphospho-D-glycerate <=> 2-Phospho-D-glycerate. 2,3-Bisphospho-D-glycerate + H2O <=> 2-Phospho-D-glycerate + Orthophosphate (R09532, EC 3.1.3.80). Catalysed by multiple inositol-polyphosphate phosphatase / 2,3-bisphosphoglycerate 3-phosphatase: MINPP1 (100540797).
D-Ribulose 5-phosphate <=> D-Ribulose. ATP + D-Ribulose <=> ADP + D-Ribulose 5-phosphate (R01526, EC 2.7.1.47). Catalysed by D-ribulokinase: FGGY (100548656).
GTP <=> GMP. GTP + H2O <=> GMP + Diphosphate (R00426, EC 3.6.1.9). Catalysed by ectonucleotide pyrophosphatase/phosphodiesterase family member 1/3: ENPP1, ENPP3.
GMP <=> GDP. GDP + H2O <=> GMP + Orthophosphate (R00328, EC 3.6.1.5, 3.6.1.6). Catalysed by apyrase: ENTPD1, 100546469, 100547435, 100547592, ENTPD3; ectonucleoside triphosphate diphosphohydrolase 5/6: ENTPD5 (100539042), ENTPD6 (100541241); soluble calcium-activated nucleotidase 1: CANT1 (100546671); ectonucleoside triphosphate diphosphohydrolase 4: ENTPD4 (100550411).
GDP <=> GTP. GTP + H2O <=> GDP + Orthophosphate (R00335, EC 3.6.1.5). Catalysed by apyrase: ENTPD1, 100546469, 100547435, 100547592, ENTPD3.
Guanosine 3'-diphosphate 5'-triphosphate <=> Guanosine 3',5'-bis(diphosphate). Guanosine 3'-diphosphate 5'-triphosphate + H2O <=> Guanosine 3',5'-bis(diphosphate) + Orthophosphate (R03409, EC 3.6.1.11). Catalysed by exopolyphosphatase: PRUNE1 (100543033).
Guanosine 3',5'-bis(diphosphate) <=> GDP. Guanosine 3',5'-bis(diphosphate) + H2O <=> GDP + Diphosphate (R00336, EC 3.1.7.2). Catalysed by guanosine-3',5'-bis(diphosphate) 3'-pyrophosphohydrolase: HDDC3 (146543577).
GDP <=> GTP. GTP + Pyruvate <=> GDP + Phosphoenolpyruvate (R00430, EC 2.7.1.40). Catalysed by pyruvate kinase: PKM.
GTP <=> 3',5'-Cyclic GMP. GTP <=> 3',5'-Cyclic GMP + Diphosphate (R00434, EC 4.6.1.1, 4.6.1.2). Catalysed by adenylate cyclase 1: ADCY1 (104910077); adenylate cyclase 2: ADCY2 (100540738); adenylate cyclase 3: ADCY3 (100538467); adenylate cyclase 5: ADCY5 (100547372); adenylate cyclase 6: ADCY6 (104916472); adenylate cyclase 7: ADCY7 (100548914); adenylate cyclase 8: ADCY8 (100548951); adenylate cyclase 9: ADCY9 (100542393), 104913356; adenylate cyclase 10: 104915647; guanylate cyclase soluble subunit alpha: GUCY1A2 (100542159), GUCY1A1 (100547213); guanylate cyclase soluble subunit beta: 100539100, GUCY1B1 (100547365); heat-stable enterotoxin receptor: GUCY2C (100550786); guanylate cyclase 2F: GUCY2F (100544016); atrial natriuretic peptide receptor 1: NPR1 (100543069); atrial natriuretic peptide receptor 2: NPR2 (100539537), LOC109363787 (109363787).
3',5'-Cyclic GMP <=> GMP. 3',5'-Cyclic GMP + H2O <=> GMP (R01234, EC 3.1.4.17, 3.1.4.35). Catalysed by cGMP-inhibited 3',5'-cyclic phosphodiesterase B: PDE3B (100547369); dual 3',5'-cyclic-AMP and -GMP phosphodiesterase 11: PDE11A (100548192); calcium/calmodulin-dependent 3',5'-cyclic nucleotide phosphodiesterase: PDE1C (100538478), PDE1A (100544869), PDE1B (100550828); rod cGMP-specific 3',5'-cyclic phosphodiesterase subunit beta: PDE6B (100542971); cone cGMP-specific 3',5'-cyclic phosphodiesterase subunit alpha': PDE6C (100540596); retinal rod rhodopsin-sensitive cGMP 3',5'-cyclic phosphodiesterase subunit delta: PDE6D (100550602); retinal rod rhodopsin-sensitive cGMP 3',5'-cyclic phosphodiesterase subunit gamma: PDE6G (100546976); retinal cone rhodopsin-sensitive cGMP 3',5'-cyclic phosphodiesterase subunit gamma: PDE6H (100538611); high affinity cGMP-specific 3',5'-cyclic phosphodiesterase 9: PDE9A (100549810), PDE9A (104914528); cGMP-specific 3',5'-cyclic phosphodiesterase: PDE5A (100539087); cGMP-dependent 3',5'-cyclic phosphodiesterase: PDE2A (104917150); cAMP and cAMP-inhibited cGMP 3',5'-cyclic phosphodiesterase 10: PDE10A (100547620); cGMP-inhibited 3',5'-cyclic phosphodiesterase A: PDE3A (100540515), 104911680.
Guanine <=> GMP. GMP + Diphosphate <=> Guanine + 5-Phospho-alpha-D-ribose 1-diphosphate (R01229, EC 2.4.2.8). Catalysed by hypoxanthine phosphoribosyltransferase: LOC100546764 (100546764), HPRT1 (100548399).
Xanthine <=> Xanthosine 5'-phosphate. Xanthosine 5'-phosphate + Diphosphate <=> Xanthine + 5-Phospho-alpha-D-ribose 1-diphosphate (R02142, EC 2.4.2.8). Catalysed by hypoxanthine phosphoribosyltransferase: LOC100546764, HPRT1.
Xanthosine 5'-phosphate <=> Xanthosine. Xanthosine 5'-phosphate + H2O <=> Xanthosine + Orthophosphate (R02719, EC 3.1.3.5). Catalysed by 5'-nucleotidase: NT5C2, NT5C1B, NT5M, LOC100543464, LOC100548071, NT5C1A; 5'-nucleotidase: NT5E.
Xanthosine <=> Xanthine. Xanthosine + Orthophosphate <=> Xanthine + alpha-D-Ribose 1-phosphate (R02297, EC 2.4.2.1). Catalysed by purine-nucleoside phosphorylase: PNP.
1,7-Dimethylxanthine <=> 5-Acetylamino-6-formylamino-3-methyluracil (R07940, EC 2.3.1.5). Catalysed by arylamine N-acetyltransferase: 100548608, 100548761, 100549991.
1,7-Dimethylxanthine <=> 1,7-Dimethyluric acid. 1,7-Dimethylxanthine + Oxygen + H2O <=> 1,7-Dimethyluric acid + Hydrogen peroxide (R07977, EC 1.17.3.2). Catalysed by xanthine dehydrogenase/oxidase: XDH.
dGTP <=> dGMP. dGTP + H2O <=> dGMP + Diphosphate (R01855, EC 3.6.1.-). Catalysed by XTP/dITP diphosphohydrolase: ITPA (100550912).
Deoxyguanosine <=> dGMP. ATP + Deoxyguanosine <=> ADP + dGMP (R01967, EC 2.7.1.113). Catalysed by deoxycitidine/deoxyadenosine/deoxyguanosine kinase: DCK (100544492), 100551225; deoxyguanosine kinase: DGUOK (104917084).
Deoxyguanosine <=> dGMP. dGMP + H2O <=> Deoxyguanosine + Orthophosphate (R01968, EC 3.1.3.5, 3.1.3.89). Catalysed by 5'-nucleotidase: NT5C2, NT5C1B, NT5M, LOC100543464, LOC100548071, NT5C1A; 5'-deoxynucleotidase: HDDC2 (100547003); 5'-nucleotidase: NT5E.
Deoxyguanosine <=> Guanine. Deoxyguanosine + Orthophosphate <=> Guanine + 2-Deoxy-D-ribose 1-phosphate (R01969, EC 2.4.2.1). Catalysed by purine-nucleoside phosphorylase: PNP.
Dihydrofolate <=> Folate. Dihydrofolate + NAD+ <=> Folate + NADH + H+ (R02235, EC 1.5.1.3). Catalysed by dihydrofolate reductase: DHFR.
Folate <=> Tetrahydrofolate. Tetrahydrofolate + 2 NAD+ <=> Folate + 2 NADH + 2 H+ (R00937, EC 1.5.1.3). Catalysed by dihydrofolate reductase: DHFR.
Tetrahydrofolate <=> 10-Formyltetrahydrofolate. 10-Formyltetrahydrofolate + NADP+ + H2O <=> Tetrahydrofolate + CO2 + NADPH + H+ (R00941, EC 1.5.1.6). Catalysed by formyltetrahydrofolate dehydrogenase: ALDH1L2 (100545356).
5,10-Methylenetetrahydrofolate <=> 5-Methyltetrahydrofolate. 5-Methyltetrahydrofolate + NADP+ <=> 5,10-Methylenetetrahydrofolate + NADPH + H+ (R01224, EC 1.5.1.53). Catalysed by methylenetetrahydrofolate reductase (NADPH): MTHFR (100543073).
Tetrahydrofolate <=> Folinic acid. Folinic acid + L-Glutamate <=> Tetrahydrofolate + N-Formyl-L-glutamate (R03189, EC 2.1.2.5). Catalysed by glutamate formiminotransferase / formiminotetrahydrofolate cyclodeaminase: FTCD.
Folinic acid <=> 5,10-Methenyltetrahydrofolate. ATP + Folinic acid + H+ <=> ADP + Orthophosphate + 5,10-Methenyltetrahydrofolate (R02301, EC 6.3.3.2). Catalysed by 5-formyltetrahydrofolate cyclo-ligase: MTHFS (100544823).
5,10-Methenyltetrahydrofolate <=> 5-Formiminotetrahydrofolate. 5-Formiminotetrahydrofolate + H+ <=> 5,10-Methenyltetrahydrofolate + Ammonia (R02302, EC 4.3.1.4). Catalysed by glutamate formiminotransferase / formiminotetrahydrofolate cyclodeaminase: FTCD.
Tetrahydrofolate <=> 10-Formyltetrahydrofolate. L-Methionyl-tRNA + 10-Formyltetrahydrofolate <=> Tetrahydrofolate + N-Formylmethionyl-tRNA (R03940, EC 2.1.2.9). Catalysed by methionyl-tRNA formyltransferase: MTFMT (100541722).
Tetrahydrofolate <=> 5,10-Methenyltetrahydrofolate. 5'-Phosphoribosylglycinamide + 5,10-Methenyltetrahydrofolate + H2O <=> 5'-Phosphoribosyl-N-formylglycinamide + Tetrahydrofolate (R04326, EC 2.1.2.2). Catalysed by phosphoribosylamine--glycine ligase / phosphoribosylglycinamide formyltransferase / phosphoribosylformylglycinamidine cyclo-ligase: GART, LOC100542357.
Folate <=> Tetrahydrofolate. Tetrahydrofolate + 2 NADP+ <=> Folate + 2 NADPH + 2 H+ (R00940, EC 1.5.1.3). Catalysed by dihydrofolate reductase: DHFR.
Dihydrofolate <=> Folate. Dihydrofolate + NADP+ <=> Folate + NADPH + H+ (R02236, EC 1.5.1.3). Catalysed by dihydrofolate reductase: DHFR.
L-Methionine <=> 4-Methylthio-2-oxobutanoic acid. L-Methionine + H2O + Oxygen <=> 4-Methylthio-2-oxobutanoic acid + Ammonia + Hydrogen peroxide (R00648, EC 1.4.3.2). Catalysed by L-amino-acid oxidase: IL4I1.
Methanethiol <=> Hydrogen sulfide. Methanethiol + Oxygen + H2O <=> Hydrogen sulfide + Formaldehyde + Hydrogen peroxide (R01851, EC 1.8.3.4). Catalysed by methanethiol oxidase: 100543274, 100543433, SELENBP1 (100543741), 104914447, 104914449.
Thiosulfate <=> Sulfite. Thiosulfate + Cyanide ion <=> Sulfite + Thiocyanate (R01931, EC 2.8.1.1). Catalysed by thiosulfate/3-mercaptopyruvate sulfurtransferase: TST, MPST.
ADP <=> AMP. ADP + H2O <=> AMP + Orthophosphate (R00122, EC 3.6.1.5). Catalysed by apyrase: ENTPD1, 100546469, 100547435, 100547592, ENTPD3.
AMP <=> Adenosine. ATP + Adenosine <=> ADP + AMP (R00185, EC 2.7.1.20). Catalysed by adenosine kinase: ADK (100540903).
Adenosine <=> Adenine. Adenosine + Orthophosphate <=> Adenine + alpha-D-Ribose 1-phosphate (R01561, EC 2.4.2.1). Catalysed by purine-nucleoside phosphorylase: PNP; purine-nucleoside/S-methyl-5'-thioadenosine phosphorylase / adenosine deaminase: LACC1.
AMP <=> Adenine. AMP + Diphosphate <=> Adenine + 5-Phospho-alpha-D-ribose 1-diphosphate (R00190, EC 2.4.2.7). Catalysed by adenine phosphoribosyltransferase: APRT (100543481).
P1,P4-Bis(5'-adenosyl)tetraphosphate <=> ATP. P1,P4-Bis(5'-adenosyl)tetraphosphate + H2O <=> ATP + AMP (R00184, EC 3.6.1.17). Catalysed by bis(5'-nucleosidyl)-tetraphosphatase: NUDT2 (100549295).
ATP <=> AMP. ATP + H2O <=> AMP + Diphosphate (R00087, EC 3.6.1.9). Catalysed by ectonucleotide pyrophosphatase/phosphodiesterase family member 1/3: ENPP1, ENPP3.
ATP <=> 3',5'-Cyclic AMP. ATP <=> 3',5'-Cyclic AMP + Diphosphate (R00089, EC 4.6.1.1). Catalysed by adenylate cyclase 1: ADCY1; adenylate cyclase 2: ADCY2; adenylate cyclase 3: ADCY3; adenylate cyclase 5: ADCY5; adenylate cyclase 6: ADCY6; adenylate cyclase 7: ADCY7; adenylate cyclase 8: ADCY8; adenylate cyclase 9: ADCY9, 104913356; adenylate cyclase 10: 104915647.
3',5'-Cyclic AMP <=> AMP. 3',5'-Cyclic AMP + H2O <=> AMP (R00191, EC 3.1.4.17, 3.1.4.53). Catalysed by cAMP-specific phosphodiesterase 4: PDE4C (100538865), PDE4B (100542134), PDE4D (100551238); cGMP-inhibited 3',5'-cyclic phosphodiesterase B: PDE3B; dual 3',5'-cyclic-AMP and -GMP phosphodiesterase 11: PDE11A; calcium/calmodulin-dependent 3',5'-cyclic nucleotide phosphodiesterase: PDE1C, PDE1A, PDE1B; cGMP-dependent 3',5'-cyclic phosphodiesterase: PDE2A; high affinity cAMP-specific 3',5'-cyclic phosphodiesterase 7: PDE7A (100541195), PDE7B (104909755); high affinity cAMP-specific and IBMX-insensitive 3',5'-cyclic phosphodiesterase 8: PDE8A (100538797), PDE8B (100542722); cAMP and cAMP-inhibited cGMP 3',5'-cyclic phosphodiesterase 10: PDE10A; cGMP-inhibited 3',5'-cyclic phosphodiesterase A: PDE3A, 104911680.
dATP <=> dADP. dATP + Pyruvate <=> dADP + Phosphoenolpyruvate (R01138, EC 2.7.1.40). Catalysed by pyruvate kinase: PKM.
dADP <=> dAMP. ATP + dAMP <=> ADP + dADP (R01547, EC 2.7.4.3). Catalysed by adenylate kinase: AK4, AK5, AK8, AK7, AK2, AK1; adenylate kinase: AK6; adenylate/nucleoside-diphosphate kinase: AK9, 104909832.
dAMP <=> Deoxyadenosine. dAMP + H2O <=> Deoxyadenosine + Orthophosphate (R02088, EC 3.1.3.5, 3.1.3.89). Catalysed by 5'-nucleotidase: NT5C2, NT5C1B, NT5M, LOC100543464, LOC100548071, NT5C1A; 5'-deoxynucleotidase: HDDC2; 5'-nucleotidase: NT5E.
Deoxyadenosine <=> Deoxyinosine. Deoxyadenosine + H2O <=> Deoxyinosine + Ammonia (R02556, EC 3.5.4.4). Catalysed by adenosine deaminase: ADA; adenosine deaminase CECR1: ADA2.
Deoxyadenosine <=> Adenine. Deoxyadenosine + Orthophosphate <=> Adenine + 2-Deoxy-D-ribose 1-phosphate (R02557, EC 2.4.2.1). Catalysed by purine-nucleoside phosphorylase: PNP.
dAMP <=> Deoxyadenosine. ATP + Deoxyadenosine <=> ADP + dAMP (R02089, EC 2.7.1.76). Catalysed by deoxycitidine/deoxyadenosine/deoxyguanosine kinase: DCK, 100551225.
Sulfite <=> Sulfate. Sulfite + Oxygen + H2O <=> Sulfate + Hydrogen peroxide (R00533, EC 1.8.3.1). Catalysed by sulfite oxidase: SUOX (104916480).
Hydrogen sulfide <=> S-Sulfanylglutathione. Hydrogen sulfide + Glutathione + Quinone <=> S-Sulfanylglutathione + Hydroquinone (R11929, EC 1.8.5.8). Catalysed by eukaryotic sulfide quinone oxidoreductase: SQOR (100551322).
Cob(I)yrinate a,c diamide <=> Adenosyl cobyrinate a,c diamide. Cob(I)yrinate a,c diamide + ATP <=> Adenosyl cobyrinate a,c diamide + Triphosphate (R05220, EC 2.5.1.17). Catalysed by cob(I)alamin adenosyltransferase: MMAB.
1-(5'-Phosphoribosyl)-5-amino-4-imidazolecarboxamide <=> 5-Amino-4-imidazolecarboxyamide. 1-(5'-Phosphoribosyl)-5-amino-4-imidazolecarboxamide + Diphosphate <=> 5-Amino-4-imidazolecarboxyamide + 5-Phospho-alpha-D-ribose 1-diphosphate (R04378, EC 2.4.2.7). Catalysed by adenine phosphoribosyltransferase: APRT.
Hypoxanthine <=> Deoxyinosine. Deoxyinosine + Orthophosphate <=> Hypoxanthine + 2-Deoxy-D-ribose 1-phosphate (R02748, EC 2.4.2.1). Catalysed by purine-nucleoside phosphorylase: PNP.
IMP <=> Hypoxanthine. IMP + Diphosphate <=> Hypoxanthine + 5-Phospho-alpha-D-ribose 1-diphosphate (R01132, EC 2.4.2.8). Catalysed by hypoxanthine phosphoribosyltransferase: LOC100546764, HPRT1.
IMP <=> GMP. IMP + Ammonia + NADP+ <=> GMP + NADPH + H+ (R01134, EC 1.7.1.7). Catalysed by GMP reductase: GMPR (100549872).
Dimethylallyl diphosphate <=> tRNA containing 6-isopentenyladenosine. Dimethylallyl diphosphate + tRNA adenine <=> Diphosphate + tRNA containing 6-isopentenyladenosine (R01122, EC 2.5.1.75). Catalysed by tRNA dimethylallyltransferase: TRIT1 (100538806).
3-Methyl-2-oxobutanoic acid <=> [Dihydrolipoyllysine-residue (2-methylpropanoyl)transferase] S-(2-methylpropanoyl)dihydrolipoyllysine. 3-Methyl-2-oxobutanoic acid + Enzyme N6-(lipoyl)lysine <=> [Dihydrolipoyllysine-residue (2-methylpropanoyl)transferase] S-(2-methylpropanoyl)dihydrolipoyllysine + CO2 (R01701, EC 1.2.4.4). Catalysed by 2-oxoisovalerate dehydrogenase E1 component subunit beta: BCKDHB.
2-Oxobutanoate <=> 2-(alpha-Hydroxypropyl)thiamine diphosphate. 2-Oxobutanoate + Thiamin diphosphate <=> 2-(alpha-Hydroxypropyl)thiamine diphosphate + CO2 (R10996, EC 1.2.4.4). Catalysed by 2-oxoisovalerate dehydrogenase E1 component subunit beta: BCKDHB.
2-(alpha-Hydroxypropyl)thiamine diphosphate <=> Enzyme N6-(S-propyldihydrolipoyl)lysine. 2-(alpha-Hydroxypropyl)thiamine diphosphate + Enzyme N6-(lipoyl)lysine <=> Enzyme N6-(S-propyldihydrolipoyl)lysine + Thiamin diphosphate (R10997, EC 1.2.4.4). Catalysed by 2-oxoisovalerate dehydrogenase E1 component subunit beta: BCKDHB.
(S)-3-Methyl-2-oxopentanoic acid <=> [Dihydrolipoyllysine-residue (2-methylpropanoyl)transferase] S-(2-methylbutanoyl)dihydrolipoyllysine. (S)-3-Methyl-2-oxopentanoic acid + Enzyme N6-(lipoyl)lysine <=> [Dihydrolipoyllysine-residue (2-methylpropanoyl)transferase] S-(2-methylbutanoyl)dihydrolipoyllysine + CO2 (R04225, EC 1.2.4.4). Catalysed by 2-oxoisovalerate dehydrogenase E1 component subunit beta: BCKDHB.
(S)-2-Methylbutanoyl-CoA <=> [Dihydrolipoyllysine-residue (2-methylpropanoyl)transferase] S-(2-methylbutanoyl)dihydrolipoyllysine. (S)-2-Methylbutanoyl-CoA + Enzyme N6-(dihydrolipoyl)lysine <=> CoA + [Dihydrolipoyllysine-residue (2-methylpropanoyl)transferase] S-(2-methylbutanoyl)dihydrolipoyllysine (R03174, EC 2.3.1.168). Catalysed by 2-oxoisovalerate dehydrogenase E2 component (dihydrolipoyl transacylase): DBT.
D-Fructose <=> D-Fructose 6-phosphate. ATP + D-Fructose <=> ADP + D-Fructose 6-phosphate (R00760, EC 2.7.1.1). Catalysed by hexokinase: HK3, LOC100541867, HK1, HK2.
D-Fructose <=> D-Fructose 1-phosphate. ATP + D-Fructose <=> ADP + D-Fructose 1-phosphate (R00866, EC 2.7.1.3). Catalysed by ketohexokinase: KHK (104915942).
D-Fructose 1-phosphate <=> Glycerone phosphate. D-Fructose 1-phosphate <=> Glycerone phosphate + D-Glyceraldehyde (R02568, EC 4.1.2.13). Catalysed by fructose-bisphosphate aldolase, class I: ALDOB, ALDOC.
alpha-D-Glucose <=> beta-D-Glucose (R01602, EC 5.1.3.3). Catalysed by aldose 1-epimerase: GALM.
beta-D-Glucose <=> beta-D-Glucose 6-phosphate. ATP + beta-D-Glucose <=> ADP + beta-D-Glucose 6-phosphate (R01600, EC 2.7.1.1, 2.7.1.2). Catalysed by hexokinase: HK3, LOC100541867, HK1, HK2; glucokinase: GCK.
beta-D-Glucose <=> beta-D-Glucose 6-phosphate. beta-D-Glucose + ADP <=> beta-D-Glucose 6-phosphate + AMP (R09086, EC 2.7.1.147). Catalysed by ADP-dependent glucokinase: ADPGK.
alpha-D-Glucose <=> Dextrin. Dextrin + H2O <=> D-Glucose + Dextrin (R01791, EC 3.2.1.3). Catalysed by maltase-glucoamylase: SI (100542024), LOC104916085 (104916085).
alpha-D-Glucose 6-phosphate <=> alpha-D-Glucose. alpha-D-Glucose 6-phosphate + H2O <=> alpha-D-Glucose + Orthophosphate (R01788, EC 3.1.3.9). Catalysed by glucose-6-phosphatase: G6PC2 (100544089), G6PC1 (100548217), G6PC3 (100550936).
(Man)1 (Ser/Thr)1 <=> (GlcNAc)1 (Man)1 (Ser/Thr)1. UDP-N-acetyl-D-glucosamine + G13027 <=> UDP + G13026 (R07619, EC 2.4.1.-). Catalysed by beta-1,2-N-acetylglucosaminyltransferase: POMGNT1 (100550041).
(GlcNAc)1 (Man)1 (Ser/Thr)1 <=> (GlcNAc)2 (Man)1 (Ser/Thr)1. UDP-N-acetyl-D-glucosamine + G13026 <=> UDP + G13028 (R07621, EC 2.4.1.-). Catalysed by mannosyl alpha-1,6-glycoprotein beta-1,6-N-acetyl-glucosaminyltransferase, isozyme B: MGAT5B.
CTP <=> CMP. CTP + H2O <=> CMP + Diphosphate (R00515, EC 3.6.1.9). Catalysed by ectonucleotide pyrophosphatase/phosphodiesterase family member 1/3: ENPP1, ENPP3.

Name of this pathway: Metabolic pathways - Meleagris gallopavo (turkey)
KEGG pathway mgp01100
